One subsystem of Path2Models BMID000000141996, a genome-scale metabolic model of Shewanella baltica (strain OS223): 8 reactions and 10 genes.
The model assigns no subsystems; reactions are grouped by the KEGG pathway of their KEGG reaction, so a group may be only a fragment of its pathway. Arrows are two-way because the pipeline did not curate directions.

1. R07899, EC 2.3.1.16
   CoA + OPC4-3-ketoacyl-CoA <-> acetyl-CoA(4-) + jasmonoyl-CoA  (intracellular)
   Genes: Sbal223_0019 or Sbal223_1597 or MetaCyc_GJ6Y_19_MONOMER or MetaCyc_GJ6Y_1655_MONOMER

2. R07895, EC 2.3.1.16
   CoA + OPC6-3-ketoacyl-CoA <-> acetyl-CoA(4-) + OPC4-CoA  (intracellular)
   Genes: Sbal223_0019 or Sbal223_1597 or MetaCyc_GJ6Y_19_MONOMER or MetaCyc_GJ6Y_1655_MONOMER

3. R07891, EC 2.3.1.16
   CoA + OPC8-3-ketoacyl-CoA <-> acetyl-CoA(4-) + OPC6-CoA  (intracellular)
   Genes: Sbal223_0019 or Sbal223_1597 or MetaCyc_GJ6Y_19_MONOMER or MetaCyc_GJ6Y_1655_MONOMER

4. R07859, EC 3.1.1.4
   alpha-linolenate + 1-acylglycerophosphocholine <-> a 1,2-diacyl-sn-glycero-3-phosphocholine + H2O  (intracellular)
   Genes: Sbal223_0952

5. R07860, EC 3.1.1.32
   2-acylglycerophosphocholine + alpha-linolenate <-> a 1,2-diacyl-sn-glycero-3-phosphocholine + H2O  (intracellular)
   Genes: Sbal223_0952

6. R07897, EC 4.2.1.17, 4.2.1.74
   H2O + OPC4-trans-2-enoyl-CoA <-> OPC4-3-hydroxyacyl-CoA  (intracellular)
   Genes: MetaCyc_GJ6Y_820_MONOMER or MetaCyc_GJ6Y_1571_MONOMER or MetaCyc_GJ6Y_2954_MONOMER or MetaCyc_GJ6Y_2955_MONOMER or MetaCyc_GJ6Y_3850_MONOMER

7. R07889, EC 4.2.1.17, 4.2.1.74
   H2O + OPC8-trans-2-enoyl-CoA <-> OPC8-3-hydroxyacyl-CoA  (intracellular)
   Genes: MetaCyc_GJ6Y_820_MONOMER or MetaCyc_GJ6Y_1571_MONOMER or MetaCyc_GJ6Y_2954_MONOMER or MetaCyc_GJ6Y_2955_MONOMER or MetaCyc_GJ6Y_3850_MONOMER

8. R07893, EC 4.2.1.17, 4.2.1.74
   H2O + OPC6-trans-2-enoyl-CoA <-> OPC6-3-hydroxyacyl-CoA  (intracellular)
   Genes: MetaCyc_GJ6Y_820_MONOMER or MetaCyc_GJ6Y_1571_MONOMER or MetaCyc_GJ6Y_2954_MONOMER or MetaCyc_GJ6Y_2955_MONOMER or MetaCyc_GJ6Y_3850_MONOMER

Subsystem: alpha-Linolenic acid metabolism